A KEGG organism pathway
Organism: Helicobacter pylori India7 (Prokaryotes > Bacteria > Campylobacterota > Helicobacter)
Genes are placed on KEGG's reference pathway by orthology. The organism may not use every step.

Interactions and regulation (reference wiring, genes placed by orthology):
- Key: -> activation, -| inhibition, => induced expression, =| repressed expression, --- binding, -+- dissociation, ..> indirect effect, -/- lost interaction, ... state change.
- HPIN_03635 [acrA] --- HPIN_03630 [acrB]
- the complex of HPIN_03635 [acrA] + HPIN_03630 [acrB] --- HPIN_03640 [tolC]/HPIN_07665 [tolC]
- HPIN_07220 [lpxA] -> KDO2-lipid A

Genes:
- HPIN_00100: lipid
- HPIN_02735: N-acetylmuramoyl-L-alanine amidase [K01448; EC 3.5.1.28]
- putative serine protease (HPIN_02005): putative signal peptide [K04771; EC 3.4.21.107]
- HPIN_07915: peptidyl-prolyl cis-trans isomerase
- HPIN_03635: Membrane fusion protein of the hefABC efflux system [K03585]
- HPIN_03630: cytoplasmic pump protein of the hefABC efflux system HefC [K18138]
- HPIN_03640: outer-membrane protein of the hefABC efflux system [K12340]
- HPIN_07665: hypothetical protein [K12340]
- HPIN_07220: UDP-N-acetylglucosamine acyltransferase [K00677; EC 2.3.1.129]

The pathway described above: Cationic antimicrobial peptide (CAMP) resistance - Helicobacter pylori India7
KEGG pathway hpn01503
Class: Human Diseases > Drug resistance: antimicrobial

Cationic antimicrobial peptides (CAMPs) play an important role in host defense against microbial infection and are key components of the innate immune response. These are found among all classes of life ranging from prokaryotes to humans. In addition to the natural peptides, thousands of synthetic variants have been produced. CAMPs weaken the integrity of the bacterial inner and outer membranes and subsequently kill bacterial cells. On the other hand, bacteria have developed a number of mechanisms against CAMPs. These resistance mechanisms include decreased affinity to CAMPs by substitution of anionic cell surface constituents with cationic molecules; biosynthesis and crosslinking of cell envelope components; external trapping mechanisms that bind or neutralize the CAMPs by direct secretion of proteins, or the release of CAMPs binding molecules from the host cell surface; membrane efflux pumps; and production of peptidases.
